Glycerophospholipid metabolism in Treponema denticola ASLM
Subsystem of AGORA2 Treponema denticola ASLM, a genome-scale metabolic model of Treponema denticola ASLM, version 2.01. It holds 105 reactions and 12 genes.

1. 14-methyl-hexa-decanoyl-ACP[acyl-carrier-protein] transferase (AIHPDCOATA), EC 2.3.1.180
   14-methyl-hexa-decanoyl-ACP + CoA ⇌ acyl carrier protein + fa12coa,Anteiso-C17:0 CoA Anteisoheptadecanoyl-CoA  (cytosol)
   Genes: HMPREF9729_RS07390
   MetaNetX MNXR53361

2. 2-methylbutanoyl-CoA[acyl-carrier-protein] transferase (2MBCOATA), EC 2.3.1.180
   2-methylbutanoyl-CoA(4-) + acyl carrier protein ⇌ 2-methylbutanoyl-ACP,2-methylbutyryl-ACP + CoA  (cytosol)
   Genes: HMPREF9729_RS07390
   MetaNetX MNXR53357

3. 12-methyl-tetra-decanoyl-ACP[acyl-carrier-protein] transferase (AIPDCOATA), EC 2.3.1.180
   12-methyl-tetra-decanoyl-ACP + CoA ⇌ acyl carrier protein + fa4coa,Anteiso-C15:0 CoA Anteisopentadecanoyl-CoA  (cytosol)
   Genes: HMPREF9729_RS07390
   MetaNetX MNXR53360

4. 2-methylpropionyl-CoA[acyl-carrier-protein] transferase (IBCOATA), EC 2.3.1.180
   acyl carrier protein + isobutyryl-CoA(4-) ⇌ 2-methylpropionyl-ACP,isobutyryl-ACP + CoA  (cytosol)
   Genes: HMPREF9729_RS07390
   MetaNetX MNXR53359

5. 14-methyl-pentadecanoyl-ACP[acyl-carrier-protein] transferase (IHDCOATA), EC 2.3.1.180
   14-methyl-pentadecanoyl-ACP + CoA ⇌ acyl carrier protein + fa6coa,Iso-C16:0 CoA Isohexadecanoyl-CoA  (cytosol)
   Genes: HMPREF9729_RS07390
   MetaNetX MNXR53365

6. 15-methyl-hexa-decanoyl-ACP[acyl-carrier-protein] transferase (IHPDCOATA), EC 2.3.1.180
   15-methyl-hexa-decanoyl-ACP + CoA ⇌ acyl carrier protein + fa11coa, Iso-C17:0 CoA Isoheptadecanoyl-CoA  (cytosol)
   Genes: HMPREF9729_RS07390
   MetaNetX MNXR53363

7. 13-methyl-tetra-decanoyl-ACP[acyl-carrier-protein] transferase (IPDCOATA), EC 2.3.1.180
   13-methyl-tetra-decanoyl-ACP + CoA ⇌ acyl carrier protein + fa3coa,Iso-C15:0 CoA Isopentadecanoyl-CoA  (cytosol)
   Genes: HMPREF9729_RS07390
   MetaNetX MNXR53362

8. 12-methyl-tridecanoyl-ACP[acyl-carrier-protein] transferase (ITDCOATA), EC 2.3.1.180
   12-methyl-tridecanoyl-ACP + CoA ⇌ acyl carrier protein + fa1coa,Iso-C14:0 CoA Isotetradecanoyl-CoA  (cytosol)
   Genes: HMPREF9729_RS07390
   MetaNetX MNXR53364

9. 3-methylbutanoyl-CoA[acyl-carrier-protein] transferase (IVCOATA), EC 2.3.1.180
   acyl carrier protein + Isovaleryl-CoA ⇌ 3-methylbutanoyl-ACP,isovaleryl-ACP + CoA  (cytosol)
   Genes: HMPREF9729_RS07390
   MetaNetX MNXR53358

10. hexadecanoyl-ACP[acyl-carrier-protein] transferase (PMTCOATA), EC 2.3.1.180
   CoA + Palmitoyl-ACP (n-C16:0ACP) ⇌ acyl carrier protein + Palmitoyl-CoA (n-C16:0CoA)  (cytosol)
   Genes: HMPREF9729_RS07390
   MetaNetX MNXR78083

11. stearyl-ACP[acyl-carrier-protein] transferase (STCOATA), EC 2.3.1.180
   CoA + Octadecanoyl-ACP (n-C18:0ACP) ⇌ acyl carrier protein + Stearoyl-CoA (n-C18:0CoA)  (cytosol)
   Genes: HMPREF9729_RS07390
   MetaNetX MNXR53368

12. tetradecanoyl-ACP[acyl-carrier-protein] transferase (TDCOATA), EC 2.3.1.180
   CoA + Myristoyl-ACP (n-C14:0ACP) ⇌ acyl carrier protein + Tetradecanoyl-CoA (n-C14:0CoA)  (cytosol)
   Genes: HMPREF9729_RS07390
   MetaNetX MNXR53366

13. isoheptadecanoyl-1-acylglycerol-3-phosphate O-acyltransferase (ACOAAGPATI17), EC 2.3.1.51
   1-isoheptadecanoyl-sn-glycerol 3-phosphate (15-methyl-hexadecanoyl, iso-C17) + fa11coa, Iso-C17:0 CoA Isoheptadecanoyl-CoA → CoA + 1,2-diisoheptadecanoyl-sn-glycerol 3-phosphate (15-methyl-hexadecanoyl, iso-C17)  (cytosol)
   MetaNetX MNXR28672

14. isoheptadecanoyl-phosphatidate cytidylyltransferase (DASYNI17), EC 2.7.7.41
   CTP + H+ + 1,2-diisoheptadecanoyl-sn-glycerol 3-phosphate (15-methyl-hexadecanoyl, iso-C17) → CDP-1,2-diisoheptadecanoylglycerol (15-methyl-hexadecanoyl, iso-C17) + Diphosphate  (cytosol)
   Genes: HMPREF9729_RS02265
   MetaNetX MNXR80501

15. isoheptadecanoyl-CDPdiacylglycerolsn-glycerol-3-phosphate 3-phosphatidyltransferase (PGSAI17), EC 2.7.8.5
   CDP-1,2-diisoheptadecanoylglycerol (15-methyl-hexadecanoyl, iso-C17) + Glycerol 3-phosphate → CMP + H+ + Phosphatidylglycerophosphate (15-methyl-hexadecanoyl, iso-C17)  (cytosol)
   Genes: HMPREF9729_RS03765 or HMPREF9729_RS03305
   MetaNetX MNXR28716

16. isoheptadecanoyl-Phosphatidylglycerophosphate phosphohydrolase (PGPPI17), EC 3.1.3.27
   H2O + Phosphatidylglycerophosphate (15-methyl-hexadecanoyl, iso-C17) → Phosphatidylglycerol (15-methyl-hexadecanoyl, iso-C17) + phosphate  (cytosol)
   MetaNetX MNXR28722

17. isoheptadecanoyl-cardiolipin synthase (CLPNSI17), EC 2.7.8.-
   2 Phosphatidylglycerol (15-methyl-hexadecanoyl, iso-C17) ⇌ cardiolipin (15-methyl-hexadecanoyl, iso-C17) + Glycerol  (cytosol)
   MetaNetX MNXR80556

18. stearoyl-cardiolipin synthase (CLPNS180), EC 2.7.8.-
   2 Phosphatidylglycerol (dioctadecanoyl, n-C18:0) ⇌ cardiolipin (tetraoctadecanoyl, n-C18:0) + Glycerol  (cytosol)
   MetaNetX MNXR80555

19. anteisoheptadecanoyl-cardiolipin synthase (CLPNSAI17), EC 2.7.8.-
   2 Phosphatidylglycerol (14-methyl-hexadecanoyl, anteiso-C17) ⇌ cardiolipin (14-methyl-hexadecanoyl, anteiso-C17) + Glycerol  (cytosol)
   MetaNetX MNXR80557

20. Glycerol Kinase (GLYK), EC 2.7.1.30
   ATP + Glycerol → ADP + Glycerol 3-phosphate + H+  (cytosol)
   Genes: HMPREF9729_RS00330
   Rhea 21647; KEGG R00847; MetaNetX MNXR100348

21. glycerol-3-phosphate acyltransferase (C18:0) (G3PAT180), EC 2.3.1.15
   Glycerol 3-phosphate + Octadecanoyl-ACP (n-C18:0ACP) → 1-octadecanoyl-sn-glycerol 3-phosphate + acyl carrier protein  (cytosol)
   MetaNetX MNXR82926

22. 1-octadecanoyl-sn-glycerol 3-phosphate O-acyltransferase (n-C18:0) (AGPAT180), EC 2.3.1.51
   1-octadecanoyl-sn-glycerol 3-phosphate + Octadecanoyl-ACP (n-C18:0ACP) → acyl carrier protein + 1,2-dioctadecanoyl-sn-glycerol 3-phosphate  (cytosol)
   MetaNetX MNXR81586

23. CDP-diacylglycerol synthetase (n-C18:0) (DASYN180), EC 2.7.7.41
   CTP + H+ + 1,2-dioctadecanoyl-sn-glycerol 3-phosphate → CDP-1,2-dioctadecanoylglycerol + Diphosphate  (cytosol)
   Genes: HMPREF9729_RS02265
   MetaNetX MNXR82154

24. Phosphatidylglycerol synthase (n-C18:0) (PGSA180), EC 2.7.8.5
   CDP-1,2-dioctadecanoylglycerol + Glycerol 3-phosphate → CMP + H+ + Phosphatidylglycerophosphate (dioctadecanoyl, n-C18:0)  (cytosol)
   Genes: HMPREF9729_RS03765 or HMPREF9729_RS03305
   MetaNetX MNXR69698

25. phosphatidylglycerol phosphate phosphatase (n-C18:0) (PGPP180), EC 3.1.3.27
   H2O + Phosphatidylglycerophosphate (dioctadecanoyl, n-C18:0) → Phosphatidylglycerol (dioctadecanoyl, n-C18:0) + phosphate  (cytosol)
   MetaNetX MNXR69686

26. Phosphatidylserine syntase (n-C18:0) (PSSA180), EC 2.7.8.8
   CDP-1,2-dioctadecanoylglycerol + L-serine → CMP + H+ + phosphatidylserine (dioctadecanoyl, n-C18:0)  (cytosol)
   MetaNetX MNXR69817

27. Phosphatidylserine decarboxylase (n-C18:0) (PSD180), EC 4.1.1.65
   H+ + phosphatidylserine (dioctadecanoyl, n-C18:0) → CO2 + phosphatidylethanolamine (dioctadecanoyl, n-C18:0)  (cytosol)
   MetaNetX MNXR69806

28. Lysophospholipase L1 (2-acylglycerophosphotidate, n-C18:0) (LPLIPAL1A180), EC 3.1.1.5
   1-octadecanoyl-sn-glycerol 3-phosphate + H2O → Glycerol 3-phosphate + H+ + octadecanoate (n-C18:0)  (cytosol)
   Genes: HMPREF9729_RS06360 or HMPREF9729_RS01415
   MetaNetX MNXR69336

29. anteisoheptadecanoyl-glycerol-3-phosphate O-acyltransferase (G3PATAI17), EC 2.3.1.15
   fa12coa,Anteiso-C17:0 CoA Anteisoheptadecanoyl-CoA + Glycerol 3-phosphate → 1-anteisoheptadecanoyl-sn-glycerol 3-phosphate (14-methyl-hexadecanoyl, anteiso-C17) + CoA  (cytosol)
   MetaNetX MNXR28663

30. anteisoheptadecanoyl-1-acylglycerol-3-phosphate O-acyltransferase (ACOAAGPATAI17), EC 2.3.1.51
   1-anteisoheptadecanoyl-sn-glycerol 3-phosphate (14-methyl-hexadecanoyl, anteiso-C17) + fa12coa,Anteiso-C17:0 CoA Anteisoheptadecanoyl-CoA → CoA + 1,2-dianteisoheptadecanoyl-sn-glycerol 3-phosphate (14-methyl-hexadecanoyl, anteiso-C17)  (cytosol)
   MetaNetX MNXR28671

31. anteisoheptadecanoyl-phosphatidate cytidylyltransferase (DASYNAI17), EC 2.7.7.41
   CTP + H+ + 1,2-dianteisoheptadecanoyl-sn-glycerol 3-phosphate (14-methyl-hexadecanoyl, anteiso-C17) → CDP-1,2-dianteisoheptadecanoylglycerol (14-methyl-hexadecanoyl, anteiso-C17) + Diphosphate  (cytosol)
   Genes: HMPREF9729_RS02265
   MetaNetX MNXR80502

32. anteisoheptadecanoyl-CDPdiacylglycerolsn-glycerol-3-phosphate 3-phosphatidyltransferase (PGSAAI17), EC 2.7.8.5
   CDP-1,2-dianteisoheptadecanoylglycerol (14-methyl-hexadecanoyl, anteiso-C17) + Glycerol 3-phosphate → CMP + H+ + Phosphatidylglycerophosphate (14-methyl-hexadecanoyl, anteiso-C17)  (cytosol)
   Genes: HMPREF9729_RS03305 or HMPREF9729_RS03765
   MetaNetX MNXR28717

33. anteisoheptadecanoyl-Phosphatidylglycerophosphate phosphohydrolase (PGPPAI17), EC 3.1.3.27
   H2O + Phosphatidylglycerophosphate (14-methyl-hexadecanoyl, anteiso-C17) → Phosphatidylglycerol (14-methyl-hexadecanoyl, anteiso-C17) + phosphate  (cytosol)
   MetaNetX MNXR28723

34. anteisoheptadecanoyl-CDPdiacylglycerol-serine O-phosphatidyltransferase (PSSAAI17), EC 2.7.8.8
   CDP-1,2-dianteisoheptadecanoylglycerol (14-methyl-hexadecanoyl, anteiso-C17) + L-serine → CMP + H+ + Phosphatidylserine (14-methyl-hexadecanoyl, anteiso-C17)  (cytosol)
   MetaNetX MNXR28684

35. anteisoheptadecanoyl-phosphatidylserine decarboxylase (PSDAI17), EC 4.1.1.65
   H+ + Phosphatidylserine (14-methyl-hexadecanoyl, anteiso-C17) → CO2 + Phosphatidylethanolamine (14-methyl-hexadecanoyl, anteiso-C17)  (cytosol)
   MetaNetX MNXR28690

36. isoheptadecanoyl-glycerol-3-phosphate O-acyltransferase (G3PATI17), EC 2.3.1.15
   Glycerol 3-phosphate + fa11coa, Iso-C17:0 CoA Isoheptadecanoyl-CoA → 1-isoheptadecanoyl-sn-glycerol 3-phosphate (15-methyl-hexadecanoyl, iso-C17) + CoA  (cytosol)
   MetaNetX MNXR28662

37. Glycerol-3-Phosphate Dehydrogenase (NAD) (G3PD1), EC 1.1.1.94
   Glycerol 3-phosphate + NAD+ ⇌ Dihydroxyacetone phosphate + H+ + NADH  (cytosol)
   Genes: HMPREF9729_RS01170
   MetaNetX MNXR2438

38. glycerol-3-phosphate dehydrogenase (NADP) (G3PD2), EC 1.1.1.94
   Glycerol 3-phosphate + NADP+ → Dihydroxyacetone phosphate + H+ + NADPH  (cytosol)
   Genes: HMPREF9729_RS01170
   Rhea 11099; KEGG R00844; MetaNetX MNXR99877

39. Phosphatidylglycerol synthase (n-C12:0) (PGSA120), EC 2.7.8.5
   CDP-1,2-didodecanoylglycerol + Glycerol 3-phosphate → CMP + H+ + Phosphatidylglycerophosphate (didodecanoyl, n-C12:0)  (cytosol)
   Genes: HMPREF9729_RS03305 or HMPREF9729_RS03765
   MetaNetX MNXR69692

40. Phosphatidylglycerol synthase (n-C14:0) (PGSA140), EC 2.7.8.5
   CDP-1,2-ditetradecanoylglycerol + Glycerol 3-phosphate → CMP + H+ + Phosphatidylglycerophosphate (ditetradecanoyl, n-C14:0)  (cytosol)
   Genes: HMPREF9729_RS03305 or HMPREF9729_RS03765
   MetaNetX MNXR69693

41. Phosphatidylglycerol synthase (n-C14:1) (PGSA141), EC 2.7.8.5
   CDP-1,2-ditetradec-7-enoylglycerol + Glycerol 3-phosphate → CMP + H+ + Phosphatidylglycerophosphate (ditetradec-7-enoyl, n-C14:1)  (cytosol)
   Genes: HMPREF9729_RS03765 or HMPREF9729_RS03305
   MetaNetX MNXR69694

42. Phosphatidylglycerol synthase (n-C16:0) (PGSA160), EC 2.7.8.5
   CDP-1,2-dihexadecanoylglycerol + Glycerol 3-phosphate → CMP + H+ + Phosphatidylglycerophosphate (dihexadecanoyl, n-C16:0)  (cytosol)
   Genes: HMPREF9729_RS03305 or HMPREF9729_RS03765
   MetaNetX MNXR69695

43. Phosphatidylglycerol synthase (n-C16:1) (PGSA161), EC 2.7.8.5
   CDP-1,2-dihexadec-9-enoylglycerol + Glycerol 3-phosphate → CMP + H+ + Phosphatidylglycerophosphate (dihexadec-9-enoyl, n-C16:1)  (cytosol)
   Genes: HMPREF9729_RS03305 or HMPREF9729_RS03765
   MetaNetX MNXR69697

44. Phosphatidylglycerol synthase (n-C18:1) (PGSA181), EC 2.7.8.5
   CDP-1,2-dioctadec-11-enoylglycerol + Glycerol 3-phosphate → CMP + H+ + Phosphatidylglycerophosphate (dioctadec-11-enoyl, n-C18:1)  (cytosol)
   Genes: HMPREF9729_RS03305 or HMPREF9729_RS03765
   MetaNetX MNXR69699

45. anteisopentadecanoyl-CDPdiacylglycerolsn-glycerol-3-phosphate 3-phosphatidyltransferase (PGSAAI15), EC 2.7.8.5
   CDP-1,2-dianteisopentadecanoylglycerol (12-methyl-tetradecanoyl, anteiso-C15) + Glycerol 3-phosphate → CMP + H+ + Phosphatidylglycerophosphate (12-methyl-tetradecanoyl, anteiso-C15)  (cytosol)
   Genes: HMPREF9729_RS03305 or HMPREF9729_RS03765
   MetaNetX MNXR28720

46. isotetradecanoyl-CDPdiacylglycerolsn-glycerol-3-phosphate 3-phosphatidyltransferase (PGSAI14), EC 2.7.8.5
   CDP-1,2-diisotetradecanoylglycerol (12-methyl-tridecanoyl, iso-C14) + Glycerol 3-phosphate → CMP + H+ + Phosphatidylglycerophosphate (12-methyltridecanoyl, iso-C14)  (cytosol)
   Genes: HMPREF9729_RS03305 or HMPREF9729_RS03765
   MetaNetX MNXR28718

47. isopentadecanoyl-CDPdiacylglycerolsn-glycerol-3-phosphate 3-phosphatidyltransferase (PGSAI15), EC 2.7.8.5
   CDP-1,2-diisopentadecanoylglycerol (13-methyl-tetradecanoyl, iso-C15) + Glycerol 3-phosphate → CMP + H+ + Phosphatidylglycerophosphate (13-methyltetradecanoyl, iso-C15)  (cytosol)
   Genes: HMPREF9729_RS03765 or HMPREF9729_RS03305
   MetaNetX MNXR28719

48. isohexadecanoyl-CDPdiacylglycerolsn-glycerol-3-phosphate 3-phosphatidyltransferase (PGSAI16), EC 2.7.8.5
   CDP-1,2-diisohexadecanoylglycerol (14-methyl-pentadecanoyl, iso-C16) + Glycerol 3-phosphate → CMP + H+ + Phosphatidylglycerophosphate (14-methylpentadecanoyl, iso-C16)  (cytosol)
   Genes: HMPREF9729_RS03305 or HMPREF9729_RS03765
   MetaNetX MNXR28721

49. isoheptadecanoyl-CDPdiacylglycerol-serine O-phosphatidyltransferase (PSSAI17), EC 2.7.8.8
   CDP-1,2-diisoheptadecanoylglycerol (15-methyl-hexadecanoyl, iso-C17) + L-serine → CMP + H+ + Phosphatidylserine (15-methyl-hexadecanoyl, iso-C17)  (cytosol)
   MetaNetX MNXR28683

50. isoheptadecanoyl-phosphatidylserine decarboxylase (PSDI17), EC 4.1.1.65
   H+ + Phosphatidylserine (15-methyl-hexadecanoyl, iso-C17) → CO2 + Phosphatidylethanolamine (15-methyl-hexadecanoyl, iso-C17)  (cytosol)
   MetaNetX MNXR28689

51. CDP-diacylglycerol synthetase (n-C12:0) (DASYN120), EC 2.7.7.41
   CTP + H+ + 1,2-didodecanoyl-sn-glycerol 3-phosphate → CDP-1,2-didodecanoylglycerol + Diphosphate  (cytosol)
   Genes: HMPREF9729_RS02265
   MetaNetX MNXR68647

52. CDP-diacylglycerol synthetase (n-C14:0) (DASYN140), EC 2.7.7.41
   CTP + H+ + 1,2-ditetradecanoyl-sn-glycerol 3-phosphate → CDP-1,2-ditetradecanoylglycerol + Diphosphate  (cytosol)
   Genes: HMPREF9729_RS02265
   MetaNetX MNXR82152

53. CDP-diacylglycerol synthetase (n-C14:1) (DASYN141), EC 2.7.7.41
   CTP + H+ + 1,2-ditetradec-7-enoyl-sn-glycerol 3-phosphate → CDP-1,2-ditetradec-7-enoylglycerol + Diphosphate  (cytosol)
   Genes: HMPREF9729_RS02265
   MetaNetX MNXR68649

54. CDP-diacylglycerol synthetase (n-C16:0) (DASYN160), EC 2.7.7.41
   CTP + H+ + 1,2-dihexadecanoyl-sn-glycerol 3-phosphate → CDP-1,2-dihexadecanoylglycerol + Diphosphate  (cytosol)
   Genes: HMPREF9729_RS02265
   MetaNetX MNXR82153

55. CDP-diacylglycerol synthetase (n-C16:1) (DASYN161), EC 2.7.7.41
   CTP + H+ + 1,2-dihexadec-9-enoyl-sn-glycerol 3-phosphate → CDP-1,2-dihexadec-9-enoylglycerol + Diphosphate  (cytosol)
   Genes: HMPREF9729_RS02265
   MetaNetX MNXR68652

56. CDP-diacylglycerol synthetase (n-C18:1) (DASYN181), EC 2.7.7.41
   CTP + H+ + 1,2-dioctadec-11-enoyl-sn-glycerol 3-phosphate → CDP-1,2-dioctadec-11-enoylglycerol + Diphosphate  (cytosol)
   Genes: HMPREF9729_RS02265
   MetaNetX MNXR68654

57. anteisopentadecanoyl-phosphatidate cytidylyltransferase (DASYNAI15), EC 2.7.7.41
   CTP + H+ + 1,2-dianteisopentadecanoyl-sn-glycerol 3-phosphate (12-methyl-tetradecanoyl, anteiso-C15) → CDP-1,2-dianteisopentadecanoylglycerol (12-methyl-tetradecanoyl, anteiso-C15) + Diphosphate  (cytosol)
   Genes: HMPREF9729_RS02265
   MetaNetX MNXR80505

58. isotetradecanoyl-phosphatidate cytidylyltransferase (DASYNI14), EC 2.7.7.41
   CTP + H+ + 1,2-diisotetradecanoyl-sn-glycerol 3-phosphate (12-methyl-tridecanoyl, iso-C14) → CDP-1,2-diisotetradecanoylglycerol (12-methyl-tridecanoyl, iso-C14) + Diphosphate  (cytosol)
   Genes: HMPREF9729_RS02265
   MetaNetX MNXR80503

59. isopentadecanoyl-phosphatidate cytidylyltransferase (DASYNI15), EC 2.7.7.41
   CTP + H+ + 1,2-diisopentadecanoyl-sn-glycerol 3-phosphate (13-methyl-tetradecanoyl, iso-C15) → CDP-1,2-diisopentadecanoylglycerol (13-methyl-tetradecanoyl, iso-C15) + Diphosphate  (cytosol)
   Genes: HMPREF9729_RS02265
   MetaNetX MNXR80504

60. isohexadecanoyl-phosphatidate cytidylyltransferase (DASYNI16), EC 2.7.7.41
   CTP + H+ + 1,2-diisohexadecanoyl-sn-glycerol 3-phosphate (14-methyl-pentadecanoyl, iso-C16) → CDP-1,2-diisohexadecanoylglycerol (14-methyl-pentadecanoyl, iso-C16) + Diphosphate  (cytosol)
   Genes: HMPREF9729_RS02265
   MetaNetX MNXR80506

61. dihydroxyacetone kinase (DHAK), EC 2.7.1.29
   ATP + glycerone → ADP + Dihydroxyacetone phosphate + H+  (cytosol)
   Genes: HMPREF9729_RS02345 or HMPREF9729_RS02350
   MetaNetX MNXR1537

62. Glycerophosphodiester Phosphodiesterase (Glycerophosphocholine) (GPDDA1), EC 3.1.4.2, 3.1.4.46
   sn-Glycero-3-phosphocholine + H2O → Choline + Glycerol 3-phosphate + H+  (cytosol)
   Genes: HMPREF9729_RS08260 or HMPREF9729_RS08970
   Rhea 16064; KEGG R01030; MetaNetX MNXR100410

63. Lysophospholipase L1 (2-acylglycerophosphotidate, n-C12:0) (LPLIPAL1A120), EC 3.1.1.5
   1-acyl-sn-glycerol 3-phosphate(2-) + H2O → laurate + Glycerol 3-phosphate + H+  (cytosol)
   Genes: HMPREF9729_RS01415 or HMPREF9729_RS06360
   MetaNetX MNXR3269

64. Lysophospholipase L1 (2-acylglycerophosphotidate, n-C14:0) (LPLIPAL1A140), EC 3.1.1.5
   1-tetradecanoyl-sn-glycerol 3-phosphate + H2O → Glycerol 3-phosphate + H+ + tetradecanoate (n-C14:0)  (cytosol)
   Genes: HMPREF9729_RS01415 or HMPREF9729_RS06360
   MetaNetX MNXR3270

65. Lysophospholipase L1 (2-acylglycerophosphotidate, n-C14:1) (LPLIPAL1A141), EC 3.1.1.5
   1-tetradec-7-enoyl-sn-glycerol 3-phosphate + H2O → Glycerol 3-phosphate + H+ + tetradecenoate (n-C14:1)  (cytosol)
   Genes: HMPREF9729_RS06360 or HMPREF9729_RS01415
   MetaNetX MNXR69333

66. Lysophospholipase L1 (2-acylglycerophosphotidate, n-C16:0) (LPLIPAL1A160), EC 3.1.1.5
   1-hexadecanoyl-sn-glycerol 3-phosphate + H2O → Glycerol 3-phosphate + H+ + Hexadecanoate (n-C16:0)  (cytosol)
   Genes: HMPREF9729_RS06360 or HMPREF9729_RS01415
   MetaNetX MNXR69334

67. Lysophospholipase L1 (2-acylglycerophosphotidate, n-C16:1) (LPLIPAL1A161), EC 3.1.1.5
   1-hexadec-9-enoyl-sn-glycerol 3-phosphate + H2O → Glycerol 3-phosphate + H+ + Hexadecenoate (n-C16:1)  (cytosol)
   Genes: HMPREF9729_RS01415 or HMPREF9729_RS06360
   MetaNetX MNXR80380

68. Lysophospholipase L1 (2-acylglycerophosphotidate, n-C18:1) (LPLIPAL1A181), EC 3.1.1.5
   1-octadec-11-enoyl-sn-glycerol 3-phosphate + H2O → Glycerol 3-phosphate + H+ + octadecenoate (n-C18:1)  (cytosol)
   Genes: HMPREF9729_RS06360 or HMPREF9729_RS01415
   MetaNetX MNXR69337

69. Lysophospholipase L1 (2-acylglycerophosphoethanolamine, n-C12:0) (LPLIPAL1E120), EC 3.1.1.5
   1-Acyl-sn-glycero-3-phosphoethanolamine (n-C12:0) + H2O → laurate + sn-Glycero-3-phosphoethanolamine + H+  (cytosol)
   Genes: HMPREF9729_RS06360 or HMPREF9729_RS01415
   MetaNetX MNXR94194

70. Glycerophosphodiester phosphodiesterase (Glycerophosphoethanolamine) (GPDDA2), EC 3.1.4.46
   sn-Glycero-3-phosphoethanolamine + H2O → Ethanolamine + Glycerol 3-phosphate + H+  (cytosol)
   Genes: HMPREF9729_RS08260 or HMPREF9729_RS08970
   MetaNetX MNXR2803

71. Lysophospholipase L1 (2-acylglycerophosphoethanolamine, n-C14:0) (LPLIPAL1E140), EC 3.1.1.5
   1-Acyl-sn-glycero-3-phosphoethanolamine (n-C14:0) + H2O → sn-Glycero-3-phosphoethanolamine + H+ + tetradecanoate (n-C14:0)  (cytosol)
   Genes: HMPREF9729_RS06360 or HMPREF9729_RS01415
   MetaNetX MNXR3277

72. Lysophospholipase L1 (2-acylglycerophosphoethanolamine, n-C14:1) (LPLIPAL1E141), EC 3.1.1.5
   1-Acyl-sn-glycero-3-phosphoethanolamine (n-C14:1) + H2O → sn-Glycero-3-phosphoethanolamine + H+ + tetradecenoate (n-C14:1)  (cytosol)
   Genes: HMPREF9729_RS01415 or HMPREF9729_RS06360
   MetaNetX MNXR94195

73. Lysophospholipase L1 (2-acylglycerophosphoethanolamine, n-C16:0) (LPLIPAL1E160), EC 3.1.1.5
   1-Acyl-sn-glycero-3-phosphoethanolamine (n-C16:0) + H2O → sn-Glycero-3-phosphoethanolamine + H+ + Hexadecanoate (n-C16:0)  (cytosol)
   Genes: HMPREF9729_RS06360 or HMPREF9729_RS01415
   MetaNetX MNXR3279

74. Lysophospholipase L1 (2-acylglycerophosphoethanolamine, n-C16:1) (LPLIPAL1E161), EC 3.1.1.5
   1-Acyl-sn-glycero-3-phosphoethanolamine (n-C16:1) + H2O → sn-Glycero-3-phosphoethanolamine + H+ + Hexadecenoate (n-C16:1)  (cytosol)
   Genes: HMPREF9729_RS06360 or HMPREF9729_RS01415
   MetaNetX MNXR94196

75. Lysophospholipase L1 (2-acylglycerophosphoethanolamine, n-C18:0) (LPLIPAL1E180), EC 3.1.1.5
   1-Acyl-sn-glycero-3-phosphoethanolamine (n-C18:0) + H2O → sn-Glycero-3-phosphoethanolamine + H+ + octadecanoate (n-C18:0)  (cytosol)
   Genes: HMPREF9729_RS01415 or HMPREF9729_RS06360
   MetaNetX MNXR80382

76. Lysophospholipase L1 (2-acylglycerophosphoethanolamine, n-C18:1) (LPLIPAL1E181), EC 3.1.1.5
   1-Acyl-sn-glycero-3-phosphoethanolamine (n-C18:1) + H2O → sn-Glycero-3-phosphoethanolamine + H+ + octadecenoate (n-C18:1)  (cytosol)
   Genes: HMPREF9729_RS06360 or HMPREF9729_RS01415
   MetaNetX MNXR80383

77. Lysophospholipase L1 (2-acylglycerophosphoglycerol, n-C12:0) (LPLIPAL1G120), EC 3.1.1.5
   1-Acyl-sn-glycero-3-phosphoglycerol (n-C12:0) + H2O → laurate + Glycerophosphoglycerol + H+  (cytosol)
   Genes: HMPREF9729_RS01415 or HMPREF9729_RS06360
   MetaNetX MNXR94197

78. Glycerophosphodiester phosphodiesterase (Glycerophosphoglycerol) (GPDDA4), EC 3.1.4.46
   Glycerophosphoglycerol + H2O → Glycerol 3-phosphate + Glycerol + H+  (cytosol)
   Genes: HMPREF9729_RS08970 or HMPREF9729_RS08260
   MetaNetX MNXR69183

79. Lysophospholipase L1 (2-acylglycerophosphoglycerol, n-C14:0) (LPLIPAL1G140), EC 3.1.1.5
   1-Acyl-sn-glycero-3-phosphoglycerol (n-C14:0) + H2O → Glycerophosphoglycerol + H+ + tetradecanoate (n-C14:0)  (cytosol)
   Genes: HMPREF9729_RS01415 or HMPREF9729_RS06360
   MetaNetX MNXR94198

80. Lysophospholipase L1 (2-acylglycerophosphoglycerol, n-C14:1) (LPLIPAL1G141), EC 3.1.1.5
   1-Acyl-sn-glycero-3-phosphoglycerol (n-C14:1) + H2O → Glycerophosphoglycerol + H+ + tetradecenoate (n-C14:1)  (cytosol)
   Genes: HMPREF9729_RS01415 or HMPREF9729_RS06360
   MetaNetX MNXR94199

81. Lysophospholipase L1 (2-acylglycerophosphoglycerol, n-C16:0) (LPLIPAL1G160), EC 3.1.1.5
   1-Acyl-sn-glycero-3-phosphoglycerol (n-C16:0) + H2O → Glycerophosphoglycerol + H+ + Hexadecanoate (n-C16:0)  (cytosol)
   Genes: HMPREF9729_RS06360 or HMPREF9729_RS01415
   MetaNetX MNXR94200

82. Lysophospholipase L1 (2-acylglycerophosphoglycerol, n-C16:1) (LPLIPAL1G161), EC 3.1.1.5
   1-Acyl-sn-glycero-3-phosphoglycerol (n-C16:1) + H2O → Glycerophosphoglycerol + H+ + Hexadecenoate (n-C16:1)  (cytosol)
   Genes: HMPREF9729_RS01415 or HMPREF9729_RS06360
   MetaNetX MNXR94201

83. Lysophospholipase L1 (2-acylglycerophosphoglycerol, n-C18:0) (LPLIPAL1G180), EC 3.1.1.5
   1-Acyl-sn-glycero-3-phosphoglycerol (n-C18:0) + H2O → Glycerophosphoglycerol + H+ + octadecanoate (n-C18:0)  (cytosol)
   Genes: HMPREF9729_RS06360 or HMPREF9729_RS01415
   MetaNetX MNXR94202

84. Lysophospholipase L1 (2-acylglycerophosphoglycerol, n-C18:1) (LPLIPAL1G181), EC 3.1.1.5
   1-Acyl-sn-glycero-3-phosphoglycerol (n-C18:1) + H2O → Glycerophosphoglycerol + H+ + octadecenoate (n-C18:1)  (cytosol)
   Genes: HMPREF9729_RS01415 or HMPREF9729_RS06360
   MetaNetX MNXR69346

85. Lysophospholipase L2 (2-acylglycerophosphotidate, n-C12:0) (LPLIPAL2A120), EC 3.1.1.5
   2-dodecanoyl-sn-glycerol 3-phosphate + H2O → laurate + Glycerol 3-phosphate + 2 H+  (cytosol)
   Genes: HMPREF9729_RS01415 or HMPREF9729_RS06360
   MetaNetX MNXR69347

86. Lysophospholipase L2 (2-acylglycerophosphotidate, n-C14:0) (LPLIPAL2A140), EC 3.1.1.5
   2-tetradecanoyl-sn-glycerol 3-phosphate + H2O → Glycerol 3-phosphate + 2 H+ + tetradecanoate (n-C14:0)  (cytosol)
   Genes: HMPREF9729_RS06360 or HMPREF9729_RS01415
   MetaNetX MNXR69348

87. Lysophospholipase L2 (2-acylglycerophosphotidate, n-C14:1) (LPLIPAL2A141), EC 3.1.1.5
   2-tetradec-7-enoyl-sn-glycerol 3-phosphate + H2O → Glycerol 3-phosphate + 2 H+ + tetradecenoate (n-C14:1)  (cytosol)
   Genes: HMPREF9729_RS01415 or HMPREF9729_RS06360
   MetaNetX MNXR69349

88. Lysophospholipase L2 (2-acylglycerophosphotidate, n-C16:0) (LPLIPAL2A160), EC 3.1.1.5
   2-hexadecanoyl-sn-glycerol 3-phosphate + H2O → Glycerol 3-phosphate + 2 H+ + Hexadecanoate (n-C16:0)  (cytosol)
   Genes: HMPREF9729_RS01415 or HMPREF9729_RS06360
   MetaNetX MNXR83224

89. Lysophospholipase L2 (2-acylglycerophosphotidate, n-C16:1) (LPLIPAL2A161), EC 3.1.1.5
   2-hexadec-9-enoyl-sn-glycerol 3-phosphate + H2O → Glycerol 3-phosphate + 2 H+ + Hexadecenoate (n-C16:1)  (cytosol)
   Genes: HMPREF9729_RS01415 or HMPREF9729_RS06360
   MetaNetX MNXR80385

90. Lysophospholipase L2 (2-acylglycerophosphotidate, n-C18:0) (LPLIPAL2A180), EC 3.1.1.5
   2-octadecanoyl-sn-glycerol 3-phosphate + H2O → Glycerol 3-phosphate + 2 H+ + octadecanoate (n-C18:0)  (cytosol)
   Genes: HMPREF9729_RS01415 or HMPREF9729_RS06360
   MetaNetX MNXR83225

91. Lysophospholipase L2 (2-acylglycerophosphotidate, n-C18:1) (LPLIPAL2A181), EC 3.1.1.5
   2-octadec-11-enoyl-sn-glycerol 3-phosphate + H2O → Glycerol 3-phosphate + 2 H+ + octadecenoate (n-C18:1)  (cytosol)
   Genes: HMPREF9729_RS06360 or HMPREF9729_RS01415
   MetaNetX MNXR69352

92. Lysophospholipase L2 (2-acylglycerophosphoethanolamine, n-C12:0) (LPLIPAL2E120), EC 3.1.1.5
   2-Acyl-sn-glycero-3-phosphoethanolamine (n-C12:0) + H2O → laurate + sn-Glycero-3-phosphoethanolamine + H+  (cytosol)
   Genes: HMPREF9729_RS01415 or HMPREF9729_RS06360
   MetaNetX MNXR94217

93. Lysophospholipase L2 (2-acylglycerophosphoethanolamine, n-C14:0) (LPLIPAL2E140), EC 3.1.1.5
   2-Acyl-sn-glycero-3-phosphoethanolamine (n-C14:0) + H2O → sn-Glycero-3-phosphoethanolamine + H+ + tetradecanoate (n-C14:0)  (cytosol)
   Genes: HMPREF9729_RS01415 or HMPREF9729_RS06360
   MetaNetX MNXR3312

94. Lysophospholipase L2 (2-acylglycerophosphoethanolamine, n-C14:1) (LPLIPAL2E141), EC 3.1.1.5
   2-Acyl-sn-glycero-3-phosphoethanolamine (n-C14:1) + H2O → sn-Glycero-3-phosphoethanolamine + H+ + tetradecenoate (n-C14:1)  (cytosol)
   Genes: HMPREF9729_RS01415 or HMPREF9729_RS06360
   MetaNetX MNXR94218

95. Lysophospholipase L2 (2-acylglycerophosphoethanolamine, n-C16:0) (LPLIPAL2E160), EC 3.1.1.5
   2-Acyl-sn-glycero-3-phosphoethanolamine (n-C16:0) + H2O → sn-Glycero-3-phosphoethanolamine + H+ + Hexadecanoate (n-C16:0)  (cytosol)
   Genes: HMPREF9729_RS06360 or HMPREF9729_RS01415
   MetaNetX MNXR69370

96. Lysophospholipase L2 (2-acylglycerophosphoethanolamine, n-C16:1) (LPLIPAL2E161), EC 3.1.1.5
   2-Acyl-sn-glycero-3-phosphoethanolamine (n-C16:1) + H2O → sn-Glycero-3-phosphoethanolamine + H+ + Hexadecenoate (n-C16:1)  (cytosol)
   Genes: HMPREF9729_RS01415 or HMPREF9729_RS06360
   MetaNetX MNXR94219

97. Lysophospholipase L2 (2-acylglycerophosphoethanolamine, n-C18:0) (LPLIPAL2E180), EC 3.1.1.5
   2-Acyl-sn-glycero-3-phosphoethanolamine (n-C18:0) + H2O → sn-Glycero-3-phosphoethanolamine + H+ + octadecanoate (n-C18:0)  (cytosol)
   Genes: HMPREF9729_RS06360 or HMPREF9729_RS01415
   MetaNetX MNXR69371

98. Lysophospholipase L2 (2-acylglycerophosphoethanolamine, n-C18:1) (LPLIPAL2E181), EC 3.1.1.5
   2-Acyl-sn-glycero-3-phosphoethanolamine (n-C18:1) + H2O → sn-Glycero-3-phosphoethanolamine + H+ + octadecenoate (n-C18:1)  (cytosol)
   Genes: HMPREF9729_RS06360 or HMPREF9729_RS01415
   MetaNetX MNXR94220

99. Lysophospholipase L2 (2-acylglycerophosphoglycerol, n-C12:0) (LPLIPAL2G120), EC 3.1.1.5
   2-Acyl-sn-glycero-3-phosphoglycerol (n-C12:0) + H2O → laurate + Glycerophosphoglycerol + H+  (cytosol)
   Genes: HMPREF9729_RS06360 or HMPREF9729_RS01415
   MetaNetX MNXR94221

100. Lysophospholipase L2 (2-acylglycerophosphoglycerol, n-C14:0) (LPLIPAL2G140), EC 3.1.1.5
   2-Acyl-sn-glycero-3-phosphoglycerol (n-C14:0) + H2O → Glycerophosphoglycerol + H+ + tetradecanoate (n-C14:0)  (cytosol)
   Genes: HMPREF9729_RS01415 or HMPREF9729_RS06360
   MetaNetX MNXR94222

101. Lysophospholipase L2 (2-acylglycerophosphoglycerol, n-C14:1) (LPLIPAL2G141), EC 3.1.1.5
   2-Acyl-sn-glycero-3-phosphoglycerol (n-C14:1) + H2O → Glycerophosphoglycerol + H+ + tetradecenoate (n-C14:1)  (cytosol)
   Genes: HMPREF9729_RS06360 or HMPREF9729_RS01415
   MetaNetX MNXR94223

102. Lysophospholipase L2 (2-acylglycerophosphoglycerol, n-C16:0) (LPLIPAL2G160), EC 3.1.1.5
   2-Acyl-sn-glycero-3-phosphoglycerol (n-C16:0) + H2O → Glycerophosphoglycerol + H+ + Hexadecanoate (n-C16:0)  (cytosol)
   Genes: HMPREF9729_RS01415 or HMPREF9729_RS06360
   MetaNetX MNXR94224

103. Lysophospholipase L2 (2-acylglycerophosphoglycerol, n-C16:1) (LPLIPAL2G161), EC 3.1.1.5
   2-Acyl-sn-glycero-3-phosphoglycerol (n-C16:1) + H2O → Glycerophosphoglycerol + H+ + Hexadecenoate (n-C16:1)  (cytosol)
   Genes: HMPREF9729_RS01415 or HMPREF9729_RS06360
   MetaNetX MNXR94225

104. Lysophospholipase L2 (2-acylglycerophosphoglycerol, n-C18:0) (LPLIPAL2G180), EC 3.1.1.5
   2-Acyl-sn-glycero-3-phosphoglycerol (n-C18:0) + H2O → Glycerophosphoglycerol + H+ + octadecanoate (n-C18:0)  (cytosol)
   Genes: HMPREF9729_RS06360 or HMPREF9729_RS01415
   MetaNetX MNXR94226

105. Lysophospholipase L2 (2-acylglycerophosphoglycerol, n-C18:1) (LPLIPAL2G181), EC 3.1.1.5
   2-Acyl-sn-glycero-3-phosphoglycerol (n-C18:1) + H2O → Glycerophosphoglycerol + H+ + octadecenoate (n-C18:1)  (cytosol)
   Genes: HMPREF9729_RS06360 or HMPREF9729_RS01415
   MetaNetX MNXR94227

Genes: HMPREF9729_RS07390, HMPREF9729_RS02265, HMPREF9729_RS02345, HMPREF9729_RS02350, HMPREF9729_RS01170, HMPREF9729_RS00330, HMPREF9729_RS08260, HMPREF9729_RS08970, HMPREF9729_RS01415, HMPREF9729_RS06360, HMPREF9729_RS03305, HMPREF9729_RS03765